# Microbial metabolism in diverse environments - Mycolicibacterium arabiense (part 3 of 3)
KEGG pathway marz01120
Organism: Mycolicibacterium arabiense (Prokaryotes > Bacteria > Actinomycetota > Mycolicibacterium)
Derived from the reference map by orthology, which does not show that the pathway is active here.

Further reactions
L-Rhamnose <=> L-Rhamnulose (R02437, EC 5.3.1.14). Catalysed by L-rhamnose isomerase / sugar isomerase: rhaI (MARA_09650).
L-Rhamnulose <=> L-Rhamnulose 1-phosphate. ATP + L-Rhamnulose <=> ADP + L-Rhamnulose 1-phosphate (R03014, EC 2.7.1.5). Catalysed by rhamnulokinase: rhaB (MARA_09630).
Cyclohexanone <=> epsilon-Caprolactone. Cyclohexanone + Oxygen + NADPH + H+ <=> epsilon-Caprolactone + NADP+ + H2O (R02231, EC 1.14.13.22). Catalysed by cyclohexanone monooxygenase: MARA_24920.
N-Succinyl-LL-2,6-diaminoheptanedioate <=> LL-2,6-Diaminoheptanedioate. N-Succinyl-LL-2,6-diaminoheptanedioate + H2O <=> Succinate + LL-2,6-Diaminoheptanedioate (R02734, EC 3.5.1.18). Catalysed by succinyl-diaminopimelate desuccinylase: dapE (MARA_55250).
LL-2,6-Diaminoheptanedioate <=> meso-2,6-Diaminoheptanedioate (R02735, EC 5.1.1.7). Catalysed by diaminopimelate epimerase: dapF (MARA_16390).
meso-2,6-Diaminoheptanedioate <=> L-Lysine. meso-2,6-Diaminoheptanedioate <=> L-Lysine + CO2 (R00451, EC 4.1.1.20). Catalysed by diaminopimelate decarboxylase: lysA_1 (MARA_10230), lysA_2 (MARA_56660).
L-Fuculose 1-phosphate <=> (S)-Lactaldehyde + Glycerone phosphate. L-Fuculose 1-phosphate <=> Glycerone phosphate + (S)-Lactaldehyde (R02262, EC 4.1.2.17). Catalysed by L-fuculose-phosphate aldolase: fucA (MARA_07030), MARA_39950.
D-Fructose <=> D-Fructose 1-phosphate. Protein N(pi)-phospho-L-histidine + D-Fructose <=> Protein histidine + D-Fructose 1-phosphate (R03232, EC 2.7.1.202). Catalysed by fructose PTS system EIIBC or EIIC component: MARA_37410.
2-Hydroxycyclohexan-1-one <=> 1-Oxa-2-oxo-3-hydroxycycloheptane. NADPH + 2-Hydroxycyclohexan-1-one + H+ + Oxygen <=> NADP+ + 1-Oxa-2-oxo-3-hydroxycycloheptane + H2O (R06622, EC 1.14.13.22). Catalysed by cyclohexanone monooxygenase: MARA_24920.
2-Carboxy-2,5-dihydro-5-oxofuran-2-acetate <=> 3-Carboxy-cis,cis-muconate (R03307, EC 5.5.1.2). Catalysed by 3-carboxy-cis,cis-muconate cycloisomerase: pcaB (MARA_04410).
2-Carboxy-2,5-dihydro-5-oxofuran-2-acetate <=> 2-Oxo-2,3-dihydrofuran-5-acetate. 2-Carboxy-2,5-dihydro-5-oxofuran-2-acetate <=> 2-Oxo-2,3-dihydrofuran-5-acetate + CO2 (R03470, EC 4.1.1.44). Catalysed by 4-carboxymuconolactone decarboxylase: pcaC_2 (MARA_21400), MARA_46560, pcaC_5 (MARA_49340), MARA_57940; 3-oxoadipate enol-lactonase / 4-carboxymuconolactone decarboxylase: MARA_04420.
D-Allose 6-phosphate <=> D-Allulose 6-phosphate (R09030, EC 5.3.1.6). Catalysed by ribose 5-phosphate isomerase B: derI1, derI2, MARA_59260.
3-Hydroxy-3-(4-methylpent-3-en-1-yl)glutaryl-CoA <=> 7-Methyl-3-oxo-6-octenoyl-CoA. 3-Hydroxy-3-(4-methylpent-3-en-1-yl)glutaryl-CoA <=> 7-Methyl-3-oxo-6-octenoyl-CoA + Acetate (R08090, EC 4.1.3.4). Catalysed by hydroxymethylglutaryl-CoA lyase: MARA_22730.
7-Methyl-3-oxo-6-octenoyl-CoA <=> 5-Methylhex-4-enoyl-CoA + Acetyl-CoA. 7-Methyl-3-oxo-6-octenoyl-CoA + CoA <=> 5-Methylhex-4-enoyl-CoA + Acetyl-CoA (R08091, EC 2.3.1.16). Catalysed by acetyl-CoA acyltransferase: fadA6, MARA_47750, MARA_14490, ltp1, MARA_54580, MARA_58000.
(2E)-5-Methylhexa-2,4-dienoyl-CoA <=> 3-Hydroxy-5-methylhex-4-enoyl-CoA. (2E)-5-Methylhexa-2,4-dienoyl-CoA + H2O <=> 3-Hydroxy-5-methylhex-4-enoyl-CoA (R08093, EC 4.2.1.17). Catalysed by enoyl-CoA hydratase: MARA_13340, MARA_19960, MARA_53920, MARA_58900; 3-hydroxyacyl-CoA dehydrogenase / enoyl-CoA hydratase / 3-hydroxybutyryl-CoA epimerase: MARA_50150.
3-Hydroxy-5-methylhex-4-enoyl-CoA <=> 5-Methyl-3-oxo-4-hexenoyl-CoA. 3-Hydroxy-5-methylhex-4-enoyl-CoA + NAD+ <=> 5-Methyl-3-oxo-4-hexenoyl-CoA + NADH + H+ (R08094, EC 1.1.1.35). Catalysed by 3-hydroxyacyl-CoA dehydrogenase / enoyl-CoA hydratase / 3-hydroxybutyryl-CoA epimerase: MARA_50150.
5-Methyl-3-oxo-4-hexenoyl-CoA <=> 3-Methylcrotonyl-CoA. 5-Methyl-3-oxo-4-hexenoyl-CoA + CoA <=> 3-Methylcrotonyl-CoA + Acetyl-CoA (R08095, EC 2.3.1.16). Catalysed by acetyl-CoA acyltransferase: fadA6, MARA_47750, MARA_14490, ltp1, MARA_54580, MARA_58000.
O-Phospho-L-serine <=> 3-Phosphonooxypyruvate. O-Phospho-L-serine + 2-Oxoglutarate <=> 3-Phosphonooxypyruvate + L-Glutamate (R04173, EC 2.6.1.52). Catalysed by phosphoserine aminotransferase: serC (MARA_50520).
2,3,4,5-Tetrahydrodipicolinate <=> (2S,4S)-4-Hydroxy-2,3,4,5-tetrahydrodipicolinate. 2,3,4,5-Tetrahydrodipicolinate + NAD+ + H2O <=> (2S,4S)-4-Hydroxy-2,3,4,5-tetrahydrodipicolinate + NADH + H+ (R04198, EC 1.17.1.8). Catalysed by 4-hydroxy-tetrahydrodipicolinate reductase: dapB_1 (MARA_17120), dapB_2 (MARA_32970).
2,3,4,5-Tetrahydrodipicolinate <=> (2S,4S)-4-Hydroxy-2,3,4,5-tetrahydrodipicolinate. 2,3,4,5-Tetrahydrodipicolinate + NADP+ + H2O <=> (2S,4S)-4-Hydroxy-2,3,4,5-tetrahydrodipicolinate + NADPH + H+ (R04199, EC 1.17.1.8). Catalysed by 4-hydroxy-tetrahydrodipicolinate reductase: dapB_1, dapB_2.
Protoanemonin <=> cis-Acetylacrylate. Protoanemonin + H2O <=> cis-Acetylacrylate (R05510, EC 3.1.1.45). Catalysed by carboxymethylenebutenolidase: MARA_37010, MARA_40850.
2,3,4,5-Tetrahydrodipicolinate <=> N-Succinyl-2-L-amino-6-oxoheptanedioate. Succinyl-CoA + 2,3,4,5-Tetrahydrodipicolinate + H2O <=> CoA + N-Succinyl-2-L-amino-6-oxoheptanedioate (R04365, EC 2.3.1.117). Catalysed by 2,3,4,5-tetrahydropyridine-2,6-dicarboxylate N-succinyltransferase: dapD (MARA_55240).
N-Succinyl-LL-2,6-diaminoheptanedioate <=> N-Succinyl-2-L-amino-6-oxoheptanedioate. N-Succinyl-LL-2,6-diaminoheptanedioate + 2-Oxoglutarate <=> N-Succinyl-2-L-amino-6-oxoheptanedioate + L-Glutamate (R04475, EC 2.6.1.17). Catalysed by acetylornithine/N-succinyldiaminopimelate aminotransferase: argD (MARA_11510); N-succinyldiaminopimelate aminotransferase: MARA_50120.
cis-4-Carboxymethylenebut-2-en-4-olide <=> 2-Maleylacetate. cis-4-Carboxymethylenebut-2-en-4-olide + H2O <=> 2-Maleylacetate (R03893, EC 3.1.1.45). Catalysed by carboxymethylenebutenolidase: MARA_37010, MARA_40850.
1,2-Dichloroethane <=> 2-Chloroethanol. 1,2-Dichloroethane + H2O <=> 2-Chloroethanol + Hydrochloric acid (R05284, EC 3.8.1.5). Catalysed by haloalkane dehalogenase: dhaA (MARA_14110), dhmA1 (MARA_17010).
Chloroacetaldehyde <=> Chloroacetic acid. Chloroacetaldehyde + NAD+ + H2O <=> Chloroacetic acid + NADH + H+ (R05286, EC 1.2.1.3). Catalysed by aldehyde dehydrogenase (NAD+): MARA_18150, MARA_24950, MARA_29110, MARA_35660, MARA_37320, MARA_49310, MARA_58330.
Chloroacetic acid <=> Glycolate. Chloroacetic acid + H2O <=> Glycolate + Hydrochloric acid (R05287, EC 3.8.1.2). Catalysed by 2-haloacid dehalogenase: dehII_1 (MARA_02130), dehII_2 (MARA_37290).
trans-1,3-Dichloropropene <=> trans-3-Chloro-2-propene-1-ol. trans-1,3-Dichloropropene + H2O <=> trans-3-Chloro-2-propene-1-ol + Hydrochloric acid (R05367, EC 3.8.1.5). Catalysed by haloalkane dehalogenase: dhaA, dhmA1.
trans-3-Chloro-2-propene-1-ol <=> trans-3-Chloroallyl aldehyde. trans-3-Chloro-2-propene-1-ol + NAD+ <=> trans-3-Chloroallyl aldehyde + NADH + H+ (R05233, EC 1.1.1.1). Catalysed by alcohol dehydrogenase: MARA_32940; S-(hydroxymethyl)glutathione dehydrogenase / alcohol dehydrogenase: MARA_36700, MARA_49240.
trans-3-Chloroallyl aldehyde <=> trans-3-Chloroacrylic acid. trans-3-Chloroallyl aldehyde + H2O <=> trans-3-Chloroacrylic acid + 2 H+ (R05237, EC 1.2.1.3). Catalysed by aldehyde dehydrogenase (NAD+): MARA_18150, MARA_24950, MARA_29110, MARA_35660, MARA_37320, MARA_49310, MARA_58330.
cis-1,3-Dichloropropene <=> cis-3-Chloro-2-propene-1-ol. cis-1,3-Dichloropropene + H2O <=> cis-3-Chloro-2-propene-1-ol + Hydrochloric acid (R05368, EC 3.8.1.5). Catalysed by haloalkane dehalogenase: dhaA, dhmA1.
cis-3-Chloro-2-propene-1-ol <=> cis-3-Chloroallyl aldehyde. cis-3-Chloro-2-propene-1-ol + NAD+ <=> cis-3-Chloroallyl aldehyde + NADH + H+ (R05234, EC 1.1.1.1). Catalysed by alcohol dehydrogenase: MARA_32940; S-(hydroxymethyl)glutathione dehydrogenase / alcohol dehydrogenase: MARA_36700, MARA_49240.
cis-3-Chloroallyl aldehyde <=> cis-3-Chloroacrylic acid. cis-3-Chloroallyl aldehyde + H2O <=> cis-3-Chloroacrylic acid + 2 H+ (R05238, EC 1.2.1.3). Catalysed by aldehyde dehydrogenase (NAD+): MARA_18150, MARA_24950, MARA_29110, MARA_35660, MARA_37320, MARA_49310, MARA_58330.
1,3,4,6-Tetrachloro-1,4-cyclohexadiene <=> 2,4,5-Trichloro-2,5-cyclohexadiene-1-ol. 1,3,4,6-Tetrachloro-1,4-cyclohexadiene + H2O <=> 2,4,5-Trichloro-2,5-cyclohexadiene-1-ol + Hydrochloric acid (R05369, EC 3.8.1.5). Catalysed by haloalkane dehalogenase: dhaA, dhmA1.
2,4,5-Trichloro-2,5-cyclohexadiene-1-ol <=> 2,5-Dichloro-2,5-cyclohexadiene-1,4-diol. 2,4,5-Trichloro-2,5-cyclohexadiene-1-ol + H2O <=> 2,5-Dichloro-2,5-cyclohexadiene-1,4-diol + Hydrochloric acid (R05370, EC 3.8.1.5). Catalysed by haloalkane dehalogenase: dhaA, dhmA1.
2,4-Dichlorophenol <=> 3,5-Dichlorocatechol. 2,4-Dichlorophenol + Oxygen + NADPH + H+ <=> 3,5-Dichlorocatechol + NADP+ + H2O (R03997, EC 1.14.13.20). Catalysed by 2,4-dichlorophenol 6-monooxygenase: MARA_34500.
Benzoylacetyl-CoA <=> Benzoyl-CoA. Benzoylacetyl-CoA + CoA <=> Benzoyl-CoA + Acetyl-CoA (R05506, EC 2.3.1.16). Catalysed by acetyl-CoA acyltransferase: fadA6, MARA_47750, MARA_14490, ltp1, MARA_54580, MARA_58000.
3-(2,3-Dihydroxyphenyl)propanoate <=> 2-Hydroxy-6-oxonona-2,4-diene-1,9-dioate. 3-(2,3-Dihydroxyphenyl)propanoate + Oxygen <=> 2-Hydroxy-6-oxonona-2,4-diene-1,9-dioate (R04376, EC 1.13.11.16). Catalysed by 2,3-dihydroxyphenylpropionate 1,2-dioxygenase: mhpB.
3-(3-Hydroxyphenyl)propanoic acid <=> 3-(2,3-Dihydroxyphenyl)propanoate. 3-(3-Hydroxyphenyl)propanoic acid + Oxygen + NADH + H+ <=> 3-(2,3-Dihydroxyphenyl)propanoate + H2O + NAD+ (R06786, EC 1.14.13.127). Catalysed by 3-(3-hydroxy-phenyl)propionate hydroxylase: mhpA_1, mhpA_2.
Phenylpropanoate <=> cis-3-(Carboxy-ethyl)-3,5-cyclo-hexadiene-1,2-diol. Phenylpropanoate + Oxygen + NADH + H+ <=> cis-3-(Carboxy-ethyl)-3,5-cyclo-hexadiene-1,2-diol + NAD+ (R06782, EC 1.14.12.19). Catalysed by 3-phenylpropionate/trans-cinnamate dioxygenase ferredoxin reductase component: MARA_19720, MARA_53290.
4-Chlorophenol <=> 4-Chlorocatechol. 4-Chlorophenol + Oxygen + NADPH + H+ <=> 4-Chlorocatechol + NADP+ + H2O (R05441, EC 1.14.13.20). Catalysed by 2,4-dichlorophenol 6-monooxygenase: MARA_34500.
cis-2-Chloro-4-carboxymethylenebut-2-en-1,4-olide <=> 2-Chloromaleylacetate. cis-2-Chloro-4-carboxymethylenebut-2-en-1,4-olide + H2O <=> 2-Chloromaleylacetate (R05511, EC 3.1.1.45). Catalysed by carboxymethylenebutenolidase: MARA_37010, MARA_40850.
trans-4-Carboxymethylenebut-2-en-4-olide <=> 2-Maleylacetate. trans-4-Carboxymethylenebut-2-en-4-olide + H2O <=> 2-Maleylacetate (R06838, EC 3.1.1.45). Catalysed by carboxymethylenebutenolidase: MARA_37010, MARA_40850.
Urea-1-carboxylate <=> CO2. Urea-1-carboxylate + H2O <=> 2 CO2 + 2 Ammonia (R00005, EC 3.5.1.54). Catalysed by allophanate hydrolase: MARA_09240, MARA_20160.
Biuret <=> Urea-1-carboxylate. Biuret + H2O <=> Urea-1-carboxylate + Ammonia (R05563, EC 3.5.1.84). Catalysed by biuret amidohydrolase: MARA_20110.
(R)-Limonene <=> Limonene-1,2-epoxide. (R)-Limonene + NADH + Oxygen + H+ <=> Limonene-1,2-epoxide + NAD+ + H2O (R06398, EC 1.14.13.107). Catalysed by limonene 1,2-monooxygenase: MARA_22400.
Limonene-1,2-epoxide <=> Limonene-1,2-diol. Limonene-1,2-epoxide + H2O <=> Limonene-1,2-diol (R05784, EC 3.3.2.8). Catalysed by limonene-1,2-epoxide hydrolase: MARA_16560.
2,5-Dichloro-carboxymethylenebut-2-en-4-olide <=> 2,5-Dichloro-4-oxohex-2-enedioate. 2,5-Dichloro-carboxymethylenebut-2-en-4-olide + H2O <=> 2,5-Dichloro-4-oxohex-2-enedioate (R06835, EC 3.1.1.45). Catalysed by carboxymethylenebutenolidase: MARA_37010, MARA_40850.
4'-Hydroxyacetophenone <=> 4-Hydroxyphenyl acetate. 4'-Hydroxyacetophenone + NADPH + H+ + Oxygen <=> 4-Hydroxyphenyl acetate + NADP+ + H2O (R06892, EC 1.14.13.84). Catalysed by 4-hydroxyacetophenone monooxygenase: MARA_09020.
1-Hydroxymethylnaphthalene <=> 1-Naphthaldehyde. 1-Hydroxymethylnaphthalene + NAD+ <=> 1-Naphthaldehyde + NADH + H+ (R06917, EC 1.1.1.1). Catalysed by alcohol dehydrogenase: MARA_32940; S-(hydroxymethyl)glutathione dehydrogenase / alcohol dehydrogenase: MARA_36700, MARA_49240.
(2-Naphthyl)methanol <=> 2-Naphthaldehyde. (2-Naphthyl)methanol + NAD+ <=> 2-Naphthaldehyde + NADH + H+ (R06927, EC 1.1.1.1). Catalysed by alcohol dehydrogenase: MARA_32940; S-(hydroxymethyl)glutathione dehydrogenase / alcohol dehydrogenase: MARA_36700, MARA_49240.
Phenylacetonitrile <=> 2-Phenylacetamide. Phenylacetonitrile + H2O <=> 2-Phenylacetamide (R07854, EC 4.2.1.84). Catalysed by nitrile hydratase subunit alpha: nthA; nitrile hydratase subunit beta: MARA_21470.
2-Phenylacetamide <=> Phenylacetic acid. 2-Phenylacetamide + H2O <=> Phenylacetic acid + Ammonia (R02540, EC 3.5.1.4). Catalysed by amidase: amiE, MARA_08570, MARA_18290, MARA_38700, MARA_40290, MARA_40320, MARA_41170, MARA_60570.
Phenylacetonitrile <=> Phenylacetic acid. Phenylacetonitrile + 2 H2O <=> Phenylacetic acid + Ammonia (R07855, EC 3.5.5.1). Catalysed by nitrilase: MARA_23190.
beta-1,2,3,4,5,6-Hexachlorocyclohexane <=> beta-2,3,4,5,6-Pentachlorocyclohexanol. beta-1,2,3,4,5,6-Hexachlorocyclohexane + H2O <=> beta-2,3,4,5,6-Pentachlorocyclohexanol + Hydrochloric acid (R07669, EC 3.8.1.5). Catalysed by haloalkane dehalogenase: dhaA, dhmA1.
beta-2,3,4,5,6-Pentachlorocyclohexanol <=> beta-2,3,5,6-Tetrachloro-1,4-cyclohexanediol. beta-2,3,4,5,6-Pentachlorocyclohexanol + H2O <=> beta-2,3,5,6-Tetrachloro-1,4-cyclohexanediol + Hydrochloric acid (R07670, EC 3.8.1.5). Catalysed by haloalkane dehalogenase: dhaA, dhmA1.
Bromoxynil <=> 3,5-Dibromo-4-hydroxybenzamide. Bromoxynil + H2O <=> 3,5-Dibromo-4-hydroxybenzamide (R07780, EC 4.2.1.84). Catalysed by nitrile hydratase subunit alpha: nthA; nitrile hydratase subunit beta: MARA_21470.
Thiobenzamide <=> Thiobenzamide S-oxide. Thiobenzamide + Oxygen + NADPH + H+ <=> Thiobenzamide S-oxide + NADP+ + H2O (R07836, EC 1.14.13.-). Catalysed by monooxygenase: ethA (MARA_43830).
Thiobenzamide S-oxide <=> Thiobenzamide S,S-dioxide. Thiobenzamide S-oxide + NADPH + H+ + Oxygen <=> Thiobenzamide S,S-dioxide + NADP+ + H2O (R07837, EC 1.14.13.-). Catalysed by monooxygenase: ethA.
Benzonitrile <=> Benzoate. Benzonitrile + 2 H2O <=> Benzoate + Ammonia (R05591, EC 3.5.5.1). Catalysed by nitrilase: MARA_23190.
Benzonitrile <=> Benzamide. Benzonitrile + H2O <=> Benzamide (R05596, EC 4.2.1.84). Catalysed by nitrile hydratase subunit alpha: nthA; nitrile hydratase subunit beta: MARA_21470.
Benzamide <=> Benzoate. Benzamide + H2O <=> Benzoate + Ammonia (R05590, EC 3.5.1.4). Catalysed by amidase: amiE, MARA_08570, MARA_18290, MARA_38700, MARA_40290, MARA_40320, MARA_41170, MARA_60570.
Trinitrotoluene <=> 4-Hydroxylamino-2,6-dinitrotoluene. Trinitrotoluene + 2 NADPH + 2 H+ <=> 4-Hydroxylamino-2,6-dinitrotoluene + 2 NADP+ + H2O (R08014, EC 1.-.-.-). Catalysed by N-ethylmaleimide reductase: MARA_50130.
2,4-Diamino-6-nitrotoluene <=> 4-Acetamido-2-amino-6-nitrotoluene. 2,4-Diamino-6-nitrotoluene + Acetyl-CoA <=> 4-Acetamido-2-amino-6-nitrotoluene + CoA (R08036, EC 2.3.1.5). Catalysed by arylamine N-acetyltransferase: MARA_36070.
Trinitrotoluene <=> 4-Hydroxylamino-2,6-dinitrotoluene. Trinitrotoluene + 2 NADH + 2 H+ <=> 4-Hydroxylamino-2,6-dinitrotoluene + 2 NAD+ + H2O (R08017, EC 1.-.-.-). Catalysed by N-ethylmaleimide reductase: MARA_50130.
Trinitrotoluene <=> 2-Hydroxylamino-4,6-dinitrotoluene. Trinitrotoluene + 2 NADH + 2 H+ <=> 2-Hydroxylamino-4,6-dinitrotoluene + 2 NAD+ + H2O (R08042, EC 1.-.-.-). Catalysed by N-ethylmaleimide reductase: MARA_50130.
Links (R)-(+)-Citronellal and Citronellate. (R)-(+)-Citronellal + NAD+ + H2O <=> Citronellate + NADH + H+ (R08087, EC 1.2.1.-). Catalysed by citronellol/citronellal dehydrogenase: MARA_23750, MARA_29860, MARA_57430, MARA_57530.
Links (S)-(-)-Citronellal and Citronellate. (S)-(-)-Citronellal + NAD+ + H2O <=> Citronellate + NADH + H+ (R08096, EC 1.2.1.-). Catalysed by citronellol/citronellal dehydrogenase: MARA_23750, MARA_29860, MARA_57430, MARA_57530.
5-Fluoromuconolactone <=> 2-Maleylacetate. 5-Fluoromuconolactone + H2O <=> 2-Maleylacetate + Hydrofluoric acid (R08120, EC 3.1.1.45). Catalysed by carboxymethylenebutenolidase: MARA_37010, MARA_40850.
4-Fluoromuconolactone <=> 2-Maleylacetate. 4-Fluoromuconolactone + H2O <=> 2-Maleylacetate + Hydrofluoric acid (R08121, EC 3.1.1.45). Catalysed by carboxymethylenebutenolidase: MARA_37010, MARA_40850.
L-Fucose <=> L-Fucono-1,5-lactone. L-Fucose + NAD+ <=> L-Fucono-1,5-lactone + NADH + H+ (R08926, EC 1.1.1.122). Catalysed by D-threo-aldose 1-dehydrogenase: MARA_40050.
2,3,5-Trichlorodienelactone <=> 2,3,5-Trichloromaleylacetate. 2,3,5-Trichlorodienelactone + H2O <=> 2,3,5-Trichloromaleylacetate (R09136, EC 3.1.1.45). Catalysed by carboxymethylenebutenolidase: MARA_37010, MARA_40850.
3-Chloro-2-methyldienelactone <=> 3-Chloro-2-methylmaleylacetate. 3-Chloro-2-methyldienelactone + H2O <=> 3-Chloro-2-methylmaleylacetate (R09220, EC 3.1.1.45). Catalysed by carboxymethylenebutenolidase: MARA_37010, MARA_40850.
2-Chloro-5-methyl-cis-dienelactone <=> 2-Chloro-5-methylmaleylacetate. 2-Chloro-5-methyl-cis-dienelactone + H2O <=> 2-Chloro-5-methylmaleylacetate (R09222, EC 3.1.1.45). Catalysed by carboxymethylenebutenolidase: MARA_37010, MARA_40850.
(S)-Limonene <=> (4S)-Limonene-1,2-epoxide. (S)-Limonene + NADH + H+ + Oxygen <=> (4S)-Limonene-1,2-epoxide + NAD+ + H2O (R09385, EC 1.14.13.107). Catalysed by limonene 1,2-monooxygenase: MARA_22400.
(4S)-Limonene-1,2-epoxide <=> (1R,2R,4S)-Limonene-1,2-diol. (4S)-Limonene-1,2-epoxide + H2O <=> (1R,2R,4S)-Limonene-1,2-diol (R09387, EC 3.3.2.8). Catalysed by limonene-1,2-epoxide hydrolase: MARA_16560.
(S)-Limonene <=> (4S)-Limonene-1,2-epoxide. (S)-Limonene + NADPH + Oxygen + H+ <=> (4S)-Limonene-1,2-epoxide + NADP+ + H2O (R09389, EC 1.14.13.107). Catalysed by limonene 1,2-monooxygenase: MARA_22400.
(R)-Limonene <=> Limonene-1,2-epoxide. (R)-Limonene + NADPH + Oxygen + H+ <=> Limonene-1,2-epoxide + NADP+ + H2O (R09393, EC 1.14.13.107). Catalysed by limonene 1,2-monooxygenase: MARA_22400.
Cholesterol <=> Cholest-4-en-3-one. Cholesterol + NAD+ <=> Cholest-4-en-3-one + NADH + H+ (R09920, EC 1.1.1.145, 5.3.3.1). Catalysed by 3beta-hydroxy-Delta5-steroid dehydrogenase / steroid Delta-isomerase: MARA_54320.
1D-chiro-Inositol <=> 1-Keto-D-chiro-inositol. 1D-chiro-Inositol + NAD+ <=> 1-Keto-D-chiro-inositol + NADH + H+ (R09951, EC 1.1.1.369). Catalysed by myo-inositol 2-dehydrogenase / D-chiro-inositol 1-dehydrogenase: MARA_33700, MARA_53020, iolG, MARA_59600.
5-Androstene-3,17-dione <=> Androstenedione (R09955, EC 5.3.3.1). Catalysed by steroid Delta-isomerase: MARA_48600, MARA_49230, MARA_54110.
Links beta-Citronellol and (R)-(+)-Citronellal. beta-Citronellol + NAD+ <=> (R)-(+)-Citronellal + NADH + H+ (R10125, EC 1.1.1.-). Catalysed by citronellol/citronellal dehydrogenase: MARA_23750, MARA_29860, MARA_57430, MARA_57530.
Links (-)-Citronellol and (S)-(-)-Citronellal. (-)-Citronellol + NAD+ <=> (S)-(-)-Citronellal + NADH + H+ (R10126, EC 1.1.1.-). Catalysed by citronellol/citronellal dehydrogenase: MARA_23750, MARA_29860, MARA_57430, MARA_57530.
Methanesulfonic acid <=> Sulfite. Methanesulfonic acid + Reduced FMN + Oxygen <=> FMN + Sulfite + H2O + Formaldehyde (R10206, EC 1.14.14.34, 1.14.14.5). Catalysed by FMN reductase: MARA_57680; alkanesulfonate monooxygenase: MARA_06590, MARA_08290.
Oxamate <=> Ammonia + Oxalate. Oxamate + H2O <=> Oxalate + Ammonia (R11617, EC 3.5.1.126). Catalysed by oxamate amidohydrolase: ggt_2 (MARA_25930).
2-Aminoethylphosphonate <=> Phosphonoacetaldehyde. 2-Aminoethylphosphonate + Oxygen + H2O <=> Phosphonoacetaldehyde + Ammonia + Hydrogen peroxide (R13389, EC 1.5.3.27). Catalysed by 2-(methylaminoethyl)phosphonate oxidase: MARA_36210.
3,24-Dioxocholest-4-en-26-oyl-CoA <=> 3-Oxochol-4-en-24-oyl-CoA. 3,24-Dioxocholest-4-en-26-oyl-CoA + CoA <=> 3-Oxochol-4-en-24-oyl-CoA + Propanoyl-CoA (R13467, EC 2.3.1.16). Catalysed by acetyl-CoA acyltransferase: fadA6, MARA_47750, MARA_14490, ltp1, MARA_54580, MARA_58000.
3-Oxochol-4-en-24-oyl-CoA <=> 3-Oxochol-4,22-dien-24-oyl-CoA. 3-Oxochol-4-en-24-oyl-CoA + Acceptor <=> 3-Oxochol-4,22-dien-24-oyl-CoA + Reduced acceptor (R13468, EC 1.3.99.-). Catalysed by 3-oxochol-4-en-24-oyl-CoA dehydrogenase: MARA_47390.
(22S)-Hydroxy-3-oxochol-4-en-24-oyl-CoA <=> 3,22-Dioxochol-4-en-24-oyl-CoA. (22S)-Hydroxy-3-oxochol-4-en-24-oyl-CoA + NAD+ <=> 3,22-Dioxochol-4-en-24-oyl-CoA + NADH + H+ (R13470, EC 1.1.1.-). Catalysed by (22S)-hydroxy-3-oxochol-4-en-24-oyl-CoA dehydrogenase: fabG_8 (MARA_48770).
3,22-Dioxochol-4-en-24-oyl-CoA <=> 3-Oxopregnene-20-carboxyl-CoA. 3,22-Dioxochol-4-en-24-oyl-CoA + CoA <=> 3-Oxopregnene-20-carboxyl-CoA + Acetyl-CoA (R13471, EC 2.3.1.16). Catalysed by acetyl-CoA acyltransferase: fadA6, MARA_47750, MARA_14490, ltp1, MARA_54580, MARA_58000.
3-Oxo-4,17-pregnadiene-20-carboxyl-CoA <=> 17-Hydroxy-3-oxo-4-pregnene-20-carboxyl-CoA. 3-Oxo-4,17-pregnadiene-20-carboxyl-CoA + H2O <=> 17-Hydroxy-3-oxo-4-pregnene-20-carboxyl-CoA (R13473, EC 4.2.1.-). Catalysed by 3-oxo-4,17-pregnadiene-20-carboxyl-CoA hydratase alpha subunit: MARA_47790; 3-oxo-4,17-pregnadiene-20-carboxyl-CoA hydratase beta subunit: MARA_47800.
17-Hydroxy-3-oxo-4-pregnene-20-carboxyl-CoA <=> Androstenedione. 17-Hydroxy-3-oxo-4-pregnene-20-carboxyl-CoA <=> Androstenedione + Propanoyl-CoA (R13474, EC 4.1.3.-). Catalysed by 17-hydroxy-3-oxo-4-pregnene-20-carboxyl-CoA lyase: ltp2 (MARA_47810).
(2E)-3-[(3aS,4S,5R,7aS)-5-Hydroxy-7a-methyl-1-oxooctahydro-1H-inden-4-yl]prop-2-enoyl-CoA <=> 3-[(3aS,4S,5R,7aS)-5-Hydroxy-7a-methyl-1-oxooctahydro-1H-inden-4-yl]-3-hydroxypropanoyl-CoA. (2E)-3-[(3aS,4S,5R,7aS)-5-Hydroxy-7a-methyl-1-oxooctahydro-1H-inden-4-yl]prop-2-enoyl-CoA + H2O <=> 3-[(3aS,4S,5R,7aS)-5-Hydroxy-7a-methyl-1-oxooctahydro-1H-inden-4-yl]-3-hydroxypropanoyl-CoA (R13477, EC 4.2.1.-). Catalysed by enoyl-CoA hydratase: MARA_20880.
3-[(3aS,4S,5R,7aS)-5-Hydroxy-7a-methyl-1-oxooctahydro-1H-inden-4-yl]-3-oxopropanoyl-CoA <=> (3aS,4S,5R,7aS)-5-Hydroxy-7a-methyl-1-oxooctahydro-1H-indene-4-carboxyl-CoA + Acetyl-CoA. 3-[(3aS,4S,5R,7aS)-5-Hydroxy-7a-methyl-1-oxooctahydro-1H-inden-4-yl]-3-oxopropanoyl-CoA + CoA <=> (3aS,4S,5R,7aS)-5-Hydroxy-7a-methyl-1-oxooctahydro-1H-indene-4-carboxyl-CoA + Acetyl-CoA (R13479, EC 2.3.1.16). Catalysed by acetyl-CoA acyltransferase: fadA6, MARA_47750, MARA_14490, ltp1, MARA_54580, MARA_58000.
(3aS,4S,5R,7aS)-5-Hydroxy-7a-methyl-1-oxooctahydro-1H-indene-4-carboxyl-CoA <=> (7aS)-7a-Methyl-1,5-dioxo-2,3,5,6,7,7a-hexahydro-1H-indene-4-carboxyl-CoA (R13480). Catalysed by hydroxylacyl dehydrogenase: MARA_47580; acyl-CoA dehydrogenase: MARA_47640.
(3R)-2-(2-carboxyethyl)-3-methyl-6-oxocyclohex-1-ene-1-carboxyl-CoA <=> 9-Carboxy-6-methyl-3,7-dioxononanoyl-CoA. (3R)-2-(2-carboxyethyl)-3-methyl-6-oxocyclohex-1-ene-1-carboxyl-CoA + H2O <=> 9-Carboxy-6-methyl-3,7-dioxononanoyl-CoA (R13482, EC 4.1.-.-). Catalysed by COCHEA-CoA hydrolase alpha subunit: MARA_47660; COCHEA-CoA hydrolase beta subunit: MARA_47650.
9-Carboxy-6-methyl-3,7-dioxononanoyl-CoA <=> 7-Carboxy-4-methyl-5-oxoheptanoyl-CoA. 9-Carboxy-6-methyl-3,7-dioxononanoyl-CoA + CoA <=> 7-Carboxy-4-methyl-5-oxoheptanoyl-CoA + Acetyl-CoA (R13483, EC 2.3.1.16). Catalysed by acetyl-CoA acyltransferase: fadA6, MARA_47750, MARA_14490, ltp1, MARA_54580, MARA_58000.
Guanidine <=> Carboxyguanidine. ATP + Guanidine + HCO3- <=> ADP + Orthophosphate + Carboxyguanidine (R13626, EC 6.3.4.26). Catalysed by urea/guanidine carboxylase: MARA_20170.
Carboxyguanidine <=> Urea-1-carboxylate. Carboxyguanidine + H2O <=> Urea-1-carboxylate + Ammonia (R13628, EC 3.5.1.140). Catalysed by carboxyguanidine deiminase: MARA_20190; carboxyguanidine deiminase: MARA_20180.
Triuret <=> 1-Carboxybiuret. Triuret + H2O <=> 1-Carboxybiuret + Ammonia (R13636, EC 3.5.2.-). Catalysed by triuret hydrolase: MARA_09250.

Other genes on the map
MARA_54710: alpha-methylacyl-CoA racemase [K01796; EC 5.1.99.4]
MARA_53270: putative ferredoxin [K04755]
MARA_51750: dimethyl sulfone monooxygenase SfnG [K17228; EC 1.14.14.35]
MARA_47770: acyl-CoA dehydrogenase [K22821; EC 1.3.99.-]
fadE29 (MARA_47780): acyl-CoA dehydrogenase [K22822; EC 1.3.99.-]
MARA_48370: dehydrogenase [K28218; EC 4.2.1.-]
MARA_47530: acyl-CoA dehydrogenase [K28221; EC 1.3.99.-]
MARA_47570: acyl-CoA dehydrogenase [K28222; EC 1.3.99.-]
MARA_47690: short-chain dehydrogenase [K28225; EC 1.1.-.-]
MARA_47670: enoyl-CoA hydratase [K28227; EC 4.1.-.-]
MARA_47550: acyl-CoA dehydrogenase [K28230; EC 1.3.99.-]
MARA_47540: acyl-CoA dehydrogenase [K28231; EC 1.3.99.-]
echA13 (MARA_57580): putative enoyl-CoA hydratase EchA13 [K28232; EC 4.2.1.-]

Modules complete in this genome
Pentose phosphate pathway (Pentose phosphate cycle) (M00004)
Pentose phosphate pathway, oxidative phase, glucose-6P => ribulose-5P (M00006)
Pentose phosphate pathway, non-oxidative phase, fructose-6P => ribose-5P (M00007)
Assimilatory sulfate reduction, sulfate => H2S (M00176)
Trans-cinnamate degradation, trans-cinnamate => acetyl-CoA (M00545)
Phosphate acetyltransferase-acetate kinase pathway, acetyl-CoA => acetate (M00579)
